A KEGG organism pathway
Organism: Eutypa lata (Eukaryotes > Fungi > Ascomycetes > Sordariomycetes)
Projected from a reference pathway through KEGG orthologs, so not all of it need apply to this organism.
Only part of this genome's gene assignments is listed here. (part 4 of 10)

[Reaction sequence 61]
(16) trans-Dec-2-enoyl-CoA <=> Decanoyl-CoA. Decanoyl-CoA + NADP+ <=> trans-Dec-2-enoyl-CoA + NADPH + H+ (R04753, EC 1.3.1.38). Catalysed by mitochondrial enoyl-[acyl-carrier protein] reductase / trans-2-enoyl-CoA reductase: UCREL1_7638.
(17) Decanoyl-CoA + Acetyl-CoA <=> 3-Oxododecanoyl-CoA. Reaction R04742 (UCREL1_10554, UCREL1_2946, UCREL1_908), as in step 12 of reaction sequence 2.
(18) 3-Oxododecanoyl-CoA <=> (S)-3-Hydroxydodecanoyl-CoA. Reaction R04741 (UCREL1_1123), as in step 11 of reaction sequence 2.
(19) (S)-3-Hydroxydodecanoyl-CoA <=> 2-trans-Dodecenoyl-CoA. Reaction R04170 (UCREL1_536, UCREL1_6082), as in step 10 of reaction sequence 2.
(20) 2-trans-Dodecenoyl-CoA <=> Lauroyl-CoA. Lauroyl-CoA + NADP+ <=> 2-trans-Dodecenoyl-CoA + NADPH + H+ (R03856, EC 1.3.1.38). Catalysed by mitochondrial enoyl-[acyl-carrier protein] reductase / trans-2-enoyl-CoA reductase: UCREL1_7638.
(21) Lauroyl-CoA + Acetyl-CoA <=> 3-Oxotetradecanoyl-CoA. Reaction R03858 (UCREL1_10554, UCREL1_2946, UCREL1_908), as in step 8 of reaction sequence 2.
(22) 3-Oxotetradecanoyl-CoA <=> (S)-3-Hydroxytetradecanoyl-CoA. Reaction R04739 (UCREL1_1123), as in step 7 of reaction sequence 2.
(23) (S)-3-Hydroxytetradecanoyl-CoA <=> trans-Tetradec-2-enoyl-CoA. Reaction R04740 (UCREL1_536, UCREL1_6082), as in step 6 of reaction sequence 2.
(24) trans-Tetradec-2-enoyl-CoA <=> Tetradecanoyl-CoA. Tetradecanoyl-CoA + NADP+ <=> trans-Tetradec-2-enoyl-CoA + NADPH + H+ (R03989, EC 1.3.1.38). Catalysed by mitochondrial enoyl-[acyl-carrier protein] reductase / trans-2-enoyl-CoA reductase: UCREL1_7638.
(25) Tetradecanoyl-CoA + Acetyl-CoA <=> 3-Oxopalmitoyl-CoA. Reaction R03991 (UCREL1_10554, UCREL1_2946, UCREL1_908), as in step 4 of reaction sequence 2.
(26) 3-Oxopalmitoyl-CoA <=> (S)-3-Hydroxyhexadecanoyl-CoA. Reaction R04737 (UCREL1_1123), as in step 3 of reaction sequence 2.
(27) (S)-3-Hydroxyhexadecanoyl-CoA <=> trans-Hexadec-2-enoyl-CoA. Reaction R04738 (UCREL1_536, UCREL1_6082), as in step 2 of reaction sequence 2.
(28) trans-Hexadec-2-enoyl-CoA <=> Palmitoyl-CoA. Palmitoyl-CoA + NADP+ <=> trans-Hexadec-2-enoyl-CoA + NADPH + H+ (R01278, EC 1.3.1.38). Catalysed by mitochondrial enoyl-[acyl-carrier protein] reductase / trans-2-enoyl-CoA reductase: UCREL1_7638.

[Reaction sequence 62 (genes listed for only part of it)]
(1) trans,trans-Farnesyl diphosphate <=> Presqualene diphosphate. 2 trans,trans-Farnesyl diphosphate <=> Diphosphate + Presqualene diphosphate (R00702, EC 2.5.1.21). Catalysed by farnesyl-diphosphate farnesyltransferase: UCREL1_1682.
(2) Presqualene diphosphate <=> Squalene. Presqualene diphosphate + NADPH + H+ <=> Diphosphate + Squalene + NADP+ (R02872, EC 2.5.1.21). Catalysed by farnesyl-diphosphate farnesyltransferase: UCREL1_1682.
(3) Squalene <=> (S)-2,3-Epoxysqualene. Squalene + Oxygen + [Reduced NADPH---hemoprotein reductase] <=> (S)-2,3-Epoxysqualene + [Oxidized NADPH---hemoprotein reductase] + H2O (R02874, EC 1.14.14.17). Catalysed by squalene monooxygenase: UCREL1_10241.
(4) (S)-2,3-Epoxysqualene <=> Lanosterol (R03199, EC 5.4.99.7). Catalysed by lanosterol synthase: UCREL1_4598.
(5) Lanosterol <=> 4,4-Dimethyl-5alpha-cholesta-8,14,24-trien-3beta-ol. Lanosterol + 3 [Reduced NADPH---hemoprotein reductase] + 3 Oxygen <=> 4,4-Dimethyl-5alpha-cholesta-8,14,24-trien-3beta-ol + Formate + 3 [Oxidized NADPH---hemoprotein reductase] + 4 H2O (R05640, EC 1.14.14.154). Catalysed by sterol 14alpha-demethylase: UCREL1_2130, UCREL1_93.
(6) 4,4-Dimethyl-5alpha-cholesta-8,14,24-trien-3beta-ol <=> 14-Demethyllanosterol. 14-Demethyllanosterol + NADP+ <=> 4,4-Dimethyl-5alpha-cholesta-8,14,24-trien-3beta-ol + NADPH + H+ (R05639, EC 1.3.1.70). Catalysed by Delta14-sterol reductase: UCREL1_2551.
(7) 14-Demethyllanosterol <=> 4alpha-Methylzymosterol-4-carboxylate. 14-Demethyllanosterol + 6 Ferrocytochrome b5 + 3 Oxygen + 6 H+ <=> 4alpha-Methylzymosterol-4-carboxylate + 6 Ferricytochrome b5 + 4 H2O (R07509, EC 1.14.18.9). Catalysed by methylsterol monooxygenase: UCREL1_10227.
(8) 4alpha-Methylzymosterol-4-carboxylate <=> 3-Keto-4-methylzymosterol. 4alpha-Methylzymosterol-4-carboxylate + NADP+ <=> 3-Keto-4-methylzymosterol + NADPH + H+ + CO2 (R07494, EC 1.1.1.170). Catalysed by sterol-4alpha-carboxylate 3-dehydrogenase (decarboxylating): UCREL1_10141, UCREL1_11513.
(9) 3-Keto-4-methylzymosterol <=> 4alpha-Methylzymosterol. 3-Keto-4-methylzymosterol + NADPH + H+ <=> 4alpha-Methylzymosterol + NADP+ (R07495, EC 1.1.1.270). Catalysed by 3-keto steroid reductase: UCREL1_2995.
(10) 4alpha-Methylzymosterol <=> 4alpha-Carboxy-5alpha-cholesta-8,24-dien-3beta-ol. 4alpha-Methylzymosterol + 6 Ferrocytochrome b5 + 3 Oxygen + 6 H+ <=> 4alpha-Carboxy-5alpha-cholesta-8,24-dien-3beta-ol + 6 Ferricytochrome b5 + 4 H2O (R12403, EC 1.14.18.9). Catalysed by methylsterol monooxygenase: UCREL1_10227.
(11) 4alpha-Carboxy-5alpha-cholesta-8,24-dien-3beta-ol <=> Zymosterone. 4alpha-Carboxy-5alpha-cholesta-8,24-dien-3beta-ol + NADP+ <=> Zymosterone + NADPH + H+ + CO2 (R12404, EC 1.1.1.170). Catalysed by sterol-4alpha-carboxylate 3-dehydrogenase (decarboxylating): UCREL1_10141, UCREL1_11513.
(12) Zymosterone <=> Zymosterol. Zymosterone + NADPH + H+ <=> Zymosterol + NADP+ (R12405, EC 1.1.1.270). Catalysed by 3-keto steroid reductase: UCREL1_2995.
(13) Zymosterol <=> Fecosterol. S-Adenosyl-L-methionine + Zymosterol <=> S-Adenosyl-L-homocysteine + Fecosterol (R04427, EC 2.1.1.41). Catalysed by sterol 24-C-methyltransferase: UCREL1_1004, UCREL1_1267, UCREL1_1354.
(14) Fecosterol <=> Episterol. Reaction R07497.
(15) Episterol <=> 5-Dehydroepisterol. Episterol + 2 Ferrocytochrome b5 + Oxygen + 2 H+ <=> 5-Dehydroepisterol + 2 Ferricytochrome b5 + 2 H2O (R07491, EC 1.14.19.20). Catalysed by Delta7-sterol 5-desaturase: UCREL1_10295.
(16) 5-Dehydroepisterol <=> Ergosta-5,7,22,24(28)-tetraen-3beta-ol. 5-Dehydroepisterol + NADPH + H+ + Oxygen <=> Ergosta-5,7,22,24(28)-tetraen-3beta-ol + NADP+ + 2 H2O (R07506, EC 1.14.19.41). Catalysed by sterol 22-desaturase: UCREL1_11694.
(17) Ergosta-5,7,22,24(28)-tetraen-3beta-ol <=> Ergosterol. Ergosterol + NADP+ <=> Ergosta-5,7,22,24(28)-tetraen-3beta-ol + NADPH + H+ (R05641, EC 1.3.1.71). Catalysed by Delta24(24(1))-sterol reductase: UCREL1_6997.
(18) Ergosterol <=> Vitamin D2. Ergosterol + hn <=> Vitamin D2 (R03677). Non-enzymatic.

[Reaction sequence 63 (genes listed for only part of it)]
(1) trans,trans-Farnesyl diphosphate <=> Presqualene diphosphate. Reaction R00702 (UCREL1_1682), as in step 1 of reaction sequence 62.
(2) Presqualene diphosphate <=> Squalene. Reaction R02872 (UCREL1_1682), as in step 2 of reaction sequence 62.
(3) Squalene <=> (S)-2,3-Epoxysqualene. Reaction R02874 (UCREL1_10241), as in step 3 of reaction sequence 62.
(4) (S)-2,3-Epoxysqualene <=> Lanosterol. Reaction R03199 (UCREL1_4598), as in step 4 of reaction sequence 62.
(5) Lanosterol <=> 4,4-Dimethyl-5alpha-cholesta-8,14,24-trien-3beta-ol. Reaction R05640 (UCREL1_2130, UCREL1_93), as in step 5 of reaction sequence 62.
(6) 4,4-Dimethyl-5alpha-cholesta-8,14,24-trien-3beta-ol <=> 14-Demethyllanosterol. Reaction R05639 (UCREL1_2551), as in step 6 of reaction sequence 62.
(7) 14-Demethyllanosterol <=> 4alpha-Methylzymosterol-4-carboxylate. Reaction R07509 (UCREL1_10227), as in step 7 of reaction sequence 62.
(8) 4alpha-Methylzymosterol-4-carboxylate <=> 3-Keto-4-methylzymosterol. Reaction R07494 (UCREL1_10141, UCREL1_11513), as in step 8 of reaction sequence 62.
(9) 3-Keto-4-methylzymosterol <=> 4alpha-Methylzymosterol. Reaction R07495 (UCREL1_2995), as in step 9 of reaction sequence 62.
(10) 4alpha-Methylzymosterol <=> 4alpha-Carboxy-5alpha-cholesta-8,24-dien-3beta-ol. Reaction R12403 (UCREL1_10227), as in step 10 of reaction sequence 62.
(11) 4alpha-Carboxy-5alpha-cholesta-8,24-dien-3beta-ol <=> Zymosterone. Reaction R12404 (UCREL1_10141, UCREL1_11513), as in step 11 of reaction sequence 62.
(12) Zymosterone <=> Zymosterol. Reaction R12405 (UCREL1_2995), as in step 12 of reaction sequence 62.
(13) Zymosterol <=> 5alpha-Cholest-8-en-3beta-ol. Zymosterol + NADPH + H+ <=> 5alpha-Cholest-8-en-3beta-ol + NADP+ (R07498, EC 1.3.1.72). Catalysed by Delta24-sterol reductase: UCREL1_2151, UCREL1_5958.
(14) 5alpha-Cholest-8-en-3beta-ol <=> Lathosterol. Reaction R03353.
(15) Lathosterol <=> 7-Dehydrocholesterol. Lathosterol + 2 Ferrocytochrome b5 + Oxygen + 2 H+ <=> 7-Dehydrocholesterol + 2 Ferricytochrome b5 + 2 H2O (R07215, EC 1.14.19.20). Catalysed by Delta7-sterol 5-desaturase: UCREL1_10295.
(16) 7-Dehydrocholesterol <=> Cholesterol. Reaction R01451 or R01456.

[Reaction sequence 64 (genes listed for only part of it)]
(1) Dolichyl phosphate <=> N-Acetyl-D-glucosaminyldiphosphodolichol. UDP-N-acetyl-alpha-D-glucosamine + Dolichyl phosphate <=> UMP + N-Acetyl-D-glucosaminyldiphosphodolichol (R05969, EC 2.7.8.15). Catalysed by UDP-N-acetylglucosamine--dolichyl-phosphate N-acetylglucosaminephosphotransferase: UCREL1_9882.
(2) N-Acetyl-D-glucosaminyldiphosphodolichol <=> N,N'-Chitobiosyldiphosphodolichol. UDP-N-acetyl-D-glucosamine + N-Acetyl-D-glucosaminyldiphosphodolichol <=> UDP + N,N'-Chitobiosyldiphosphodolichol (R05970, EC 2.4.1.141). Catalysed by beta-1,4-N-acetylglucosaminyltransferase: UCREL1_9975; beta-1,4-N-acetylglucosaminyltransferase: UCREL1_11652.
(3) N,N'-Chitobiosyldiphosphodolichol <=> (GlcNAc)2 (Man)1 (PP-Dol)1. GDP-D-mannose + N,N'-Chitobiosyldiphosphodolichol <=> GDP + G00003 (R05972, EC 2.4.1.142). Catalysed by beta-1,4-mannosyltransferase: UCREL1_1987.
(4) (GlcNAc)2 (Man)1 (PP-Dol)1 <=> (GlcNAc)2 (Man)2 (PP-Dol)1. GDP-D-mannose + G00003 <=> GDP + G00004 (R05973, EC 2.4.1.132). Catalysed by alpha-1,3/alpha-1,6-mannosyltransferase: UCREL1_2618.
(5) (GlcNAc)2 (Man)2 (PP-Dol)1 <=> (GlcNAc)2 (Man)3 (PP-Dol)1. GDP-D-mannose + G00004 <=> GDP + G00005 (R06238, EC 2.4.1.257). Catalysed by alpha-1,3/alpha-1,6-mannosyltransferase: UCREL1_2618.
(6) (GlcNAc)2 (Man)3 (PP-Dol)1 <=> (GlcNAc)2 (Man)4 (PP-Dol)1. G00005 + GDP-D-mannose <=> G10526 + GDP (R06127, EC 2.4.1.131). Catalysed by alpha-1,2-mannosyltransferase: UCREL1_8415.
(7) (GlcNAc)2 (Man)4 (PP-Dol)1 <=> (GlcNAc)2 (Man)5 (PP-Dol)1. G10526 + GDP-D-mannose <=> G00006 + GDP (R06128, EC 2.4.1.131). Catalysed by alpha-1,2-mannosyltransferase: UCREL1_8415.
(8) (GlcNAc)2 (Man)5 (PP-Dol)1 <=> (GlcNAc)2 (Man)6 (PP-Dol)1. Dolichyl phosphate D-mannose + G00006 <=> Dolichyl phosphate + G10595 (R06258, EC 2.4.1.258). Catalysed by alpha-1,3-mannosyltransferase: UCREL1_3732.
(9) (GlcNAc)2 (Man)6 (PP-Dol)1 <=> (GlcNAc)2 (Man)7 (PP-Dol)1. Dolichyl phosphate D-mannose + G10595 <=> Dolichyl phosphate + G10596 (R06259, EC 2.4.1.259). Catalysed by alpha-1,2-mannosyltransferase: UCREL1_1110.
(10) (GlcNAc)2 (Man)7 (PP-Dol)1 <=> (GlcNAc)2 (Man)8 (PP-Dol)1. Dolichyl phosphate D-mannose + G10596 <=> Dolichyl phosphate + G10597 (R06260, EC 2.4.1.260). Catalysed by alpha-1,6-mannosyltransferase: UCREL1_7790.
(11) (GlcNAc)2 (Man)8 (PP-Dol)1 <=> (GlcNAc)2 (Man)9 (PP-Dol)1. Dolichyl phosphate D-mannose + G10597 <=> Dolichyl phosphate + G00007 (R06261, EC 2.4.1.261). Catalysed by alpha-1,2-mannosyltransferase: UCREL1_1110.
(12) From the substrate of step 1: Dolichyl phosphate <=> Dolichyl beta-D-glucosyl phosphate. Reaction R01005.
(13) Dolichyl beta-D-glucosyl phosphate + (GlcNAc)2 (Man)9 (PP-Dol)1 <=> (Glc)1 (GlcNAc)2 (Man)9 (PP-Dol)1. Dolichyl D-glucosyl phosphate + G00007 <=> Dolichyl phosphate + G10598 (R06262, EC 2.4.1.267). Catalysed by alpha-1,3-glucosyltransferase: UCREL1_6167.
(14) (Glc)1 (GlcNAc)2 (Man)9 (PP-Dol)1 <=> (Glc)2 (GlcNAc)2 (Man)9 (PP-Dol)1. Reaction R06263.
(15) (Glc)2 (GlcNAc)2 (Man)9 (PP-Dol)1 <=> (Glc)3 (GlcNAc)2 (Man)9 (PP-Dol)1. Dolichyl D-glucosyl phosphate + G10599 <=> Dolichyl phosphate + G00008 (R06264, EC 2.4.1.256). Catalysed by alpha-1,2-glucosyltransferase: UCREL1_8882.

[Reaction sequence 65 (genes listed for only part of it)]
(1) CO2 + D-Ribulose 1,5-bisphosphate <=> 3-Phospho-D-glycerate. Reaction R00024.
(2) 3-Phospho-D-glycerate <=> 3-Phospho-D-glyceroyl phosphate. Reaction R01512 (UCREL1_4443), as in step 7 of reaction sequence 7.
(3) 3-Phospho-D-glyceroyl phosphate <=> D-Glyceraldehyde 3-phosphate. Reaction R01061 (UCREL1_6357), as in step 6 of reaction sequence 7.
(4) D-Glyceraldehyde 3-phosphate <=> Glycerone phosphate. Reaction R01015 (UCREL1_8308, UCREL1_9083), as in step 5 of reaction sequence 7.
(5) D-Glyceraldehyde 3-phosphate + Glycerone phosphate <=> D-Fructose 1,6-bisphosphate. Reaction R01068 (UCREL1_2270, UCREL1_3713, UCREL1_3870, UCREL1_9086), as in step 4 of reaction sequence 7.
(6) D-Fructose 1,6-bisphosphate <=> D-Fructose 6-phosphate. Reaction R00762 (UCREL1_5939), as in step 8 of reaction sequence 13.
(7) D-Fructose 6-phosphate + D-Glyceraldehyde 3-phosphate <=> D-Erythrose 4-phosphate + D-Xylulose 5-phosphate. Reaction R01067 (UCREL1_7350), as in step 8 of reaction sequence 3.
(8) D-Erythrose 4-phosphate + Glycerone phosphate <=> Sedoheptulose 1,7-bisphosphate. Sedoheptulose 1,7-bisphosphate <=> Glycerone phosphate + D-Erythrose 4-phosphate (R01829, EC 4.1.2.13). Catalysed by fructose-bisphosphate aldolase, class II: UCREL1_2270, UCREL1_3713, UCREL1_3870, UCREL1_9086.
(9) From the product of step 7: D-Erythrose 4-phosphate + D-Fructose 6-phosphate <=> Sedoheptulose 7-phosphate + D-Glyceraldehyde 3-phosphate. Reaction R08575 (UCREL1_8456), as in step 7 of reaction sequence 3.
(10) From the product of step 8: Sedoheptulose 1,7-bisphosphate <=> Sedoheptulose 7-phosphate. Sedoheptulose 1,7-bisphosphate + H2O <=> Sedoheptulose 7-phosphate + Orthophosphate (R01845, EC 3.1.3.37). Catalysed by sedoheptulose-bisphosphatase: UCREL1_1886.
(11) Sedoheptulose 7-phosphate + D-Glyceraldehyde 3-phosphate <=> D-Ribose 5-phosphate + D-Xylulose 5-phosphate. Reaction R01641 (UCREL1_7350), as in step 6 of reaction sequence 3.
(12) D-Ribose 5-phosphate <=> D-Ribulose 5-phosphate. Reaction R01056 (UCREL1_9325, UCREL1_9084), as in step 5 of reaction sequence 3.
(13) From the product of step 11: D-Xylulose 5-phosphate <=> D-Ribulose 5-phosphate. Reaction R01529 (UCREL1_4166), as in step 4 of reaction sequence 3.
(14) D-Ribulose 5-phosphate <=> D-Ribulose 1,5-bisphosphate. Reaction R01523.

[Reaction sequence 66 (genes listed for only part of it)]
(1) GTP <=> Formamidopyrimidine nucleoside triphosphate. GTP + H2O <=> Formamidopyrimidine nucleoside triphosphate (R00428, EC 3.5.4.16). Catalysed by GTP cyclohydrolase IA: UCREL1_9712.
(2) Formamidopyrimidine nucleoside triphosphate <=> 2,5-Diaminopyrimidine nucleoside triphosphate. Formamidopyrimidine nucleoside triphosphate + H2O <=> 2,5-Diaminopyrimidine nucleoside triphosphate + Formate (R05046, EC 3.5.4.16). Catalysed by GTP cyclohydrolase IA: UCREL1_9712.
(3) 2,5-Diaminopyrimidine nucleoside triphosphate <=> 2,5-Diamino-6-(5'-triphosphoryl-3',4'-trihydroxy-2'-oxopentyl)-amino-4-oxopyrimidine (R05048, EC 3.5.4.16). Catalysed by GTP cyclohydrolase IA: UCREL1_9712.
(4) 2,5-Diamino-6-(5'-triphosphoryl-3',4'-trihydroxy-2'-oxopentyl)-amino-4-oxopyrimidine <=> 7,8-Dihydroneopterin 3'-triphosphate. 7,8-Dihydroneopterin 3'-triphosphate + H2O <=> 2,5-Diamino-6-(5'-triphosphoryl-3',4'-trihydroxy-2'-oxopentyl)-amino-4-oxopyrimidine (R04639, EC 3.5.4.16). Catalysed by GTP cyclohydrolase IA: UCREL1_9712.
(5) 7,8-Dihydroneopterin 3'-triphosphate <=> Dihydroneopterin phosphate. Reaction R04638.
(6) Dihydroneopterin phosphate <=> 7,8-Dihydroneopterin. Reaction R04621.
- Alternative to steps 5-6: 7,8-Dihydroneopterin 3'-triphosphate <=> 7,8-Dihydroneopterin. 7,8-Dihydroneopterin 3'-triphosphate + 3 H2O <=> 7,8-Dihydroneopterin + 3 Orthophosphate (R04620, EC 3.1.3.1). Catalysed by alkaline phosphatase: UCREL1_2156, UCREL1_6196, UCREL1_9883; alkaline phosphatase D: UCREL1_1339, UCREL1_1709, UCREL1_4361.
(7) 7,8-Dihydroneopterin <=> 6-(Hydroxymethyl)-7,8-dihydropterin. Reaction R03504.
(8) 6-(Hydroxymethyl)-7,8-dihydropterin <=> 6-Hydroxymethyl-7,8-dihydropterin diphosphate. ATP + 6-(Hydroxymethyl)-7,8-dihydropterin <=> AMP + 6-Hydroxymethyl-7,8-dihydropterin diphosphate (R03503, EC 2.7.6.3). Catalysed by 2-amino-4-hydroxy-6-hydroxymethyldihydropteridine diphosphokinase / dihydropteroate synthase: UCREL1_2769.
(9) From the product of step 7: 6-(Hydroxymethyl)-7,8-dihydropterin <=> Dihydropteroate. 6-(Hydroxymethyl)-7,8-dihydropterin + 4-Aminobenzoate <=> Dihydropteroate + H2O (R03066, EC 2.5.1.15). Catalysed by 2-amino-4-hydroxy-6-hydroxymethyldihydropteridine diphosphokinase / dihydropteroate synthase: UCREL1_2769.
(10) From the product of step 8: 6-Hydroxymethyl-7,8-dihydropterin diphosphate <=> Dihydropteroate. 6-Hydroxymethyl-7,8-dihydropterin diphosphate + 4-Aminobenzoate <=> Diphosphate + Dihydropteroate (R03067, EC 2.5.1.15). Catalysed by 2-amino-4-hydroxy-6-hydroxymethyldihydropteridine diphosphokinase / dihydropteroate synthase: UCREL1_2769.
(11) Dihydropteroate <=> Dihydrofolate. ATP + Dihydropteroate + L-Glutamate <=> ADP + Orthophosphate + Dihydrofolate (R02237, EC 6.3.2.12, 6.3.2.17). Catalysed by folylpolyglutamate synthase: UCREL1_3946, UCREL1_3947; dihydrofolate synthase: UCREL1_6745.
(12) Dihydrofolate <=> Tetrahydrofolate. Reaction R00936 or R00939.

[Reaction sequence 67 (genes listed for only part of it)]
(1) L-Leucine <=> 4-Methyl-2-oxopentanoate. L-Leucine + 2-Oxoglutarate <=> 4-Methyl-2-oxopentanoate + L-Glutamate (R01090, EC 2.6.1.42). Catalysed by branched-chain amino acid aminotransferase: UCREL1_1876, UCREL1_5265, UCREL1_6992, UCREL1_8898.
(2) 4-Methyl-2-oxopentanoate + Enzyme N6-(lipoyl)lysine => [Dihydrolipoyllysine-residue (2-methylpropanoyl)transferase] S-(3-methylbutanoyl)dihydrolipoyllysine. 4-Methyl-2-oxopentanoate + Thiamin diphosphate <=> 3-Methyl-1-hydroxybutyl-ThPP + CO2 (R07601, EC 1.2.4.4). Catalysed by 2-oxoisovalerate dehydrogenase E1 component subunit beta: UCREL1_2467. Then: 3-Methyl-1-hydroxybutyl-ThPP + Enzyme N6-(lipoyl)lysine <=> [Dihydrolipoyllysine-residue (2-methylpropanoyl)transferase] S-(3-methylbutanoyl)dihydrolipoyllysine + Thiamin diphosphate (R07602, EC 1.2.4.4). Catalysed by 2-oxoisovalerate dehydrogenase E1 component subunit beta: UCREL1_2467.
(3) [Dihydrolipoyllysine-residue (2-methylpropanoyl)transferase] S-(3-methylbutanoyl)dihydrolipoyllysine <=> 3-Methylbutanoyl-CoA + Enzyme N6-(dihydrolipoyl)lysine. Reaction R04097.
(4) Enzyme N6-(dihydrolipoyl)lysine <=> Enzyme N6-(lipoyl)lysine. Reaction R07618 (UCREL1_3410), as in step 3 of reaction sequence 17.
(5) From the product of step 3: 3-Methylbutanoyl-CoA <=> 3-Methylcrotonyl-CoA. 3-Methylbutanoyl-CoA + FAD <=> 3-Methylcrotonyl-CoA + FADH2 (R04095, EC 1.3.8.4, 1.3.8.7). Catalysed by acyl-CoA dehydrogenase: UCREL1_10305, UCREL1_848; isovaleryl-CoA dehydrogenase: UCREL1_11743.
(6) 3-Methylcrotonyl-CoA <=> 3-Methylglutaconyl-CoA. ATP + 3-Methylcrotonyl-CoA + HCO3- <=> ADP + Orthophosphate + 3-Methylglutaconyl-CoA (R04138, EC 6.4.1.4). Catalysed by 3-methylcrotonyl-CoA carboxylase alpha subunit: UCREL1_74; 3-methylcrotonyl-CoA carboxylase beta subunit: UCREL1_11742.
(7) 3-Methylglutaconyl-CoA <=> (S)-3-Hydroxy-3-methylglutaryl-CoA. (S)-3-Hydroxy-3-methylglutaryl-CoA <=> 3-Methylglutaconyl-CoA + H2O (R02085, EC 4.2.1.18). Catalysed by methylglutaconyl-CoA hydratase: UCREL1_3878.
(8) (S)-3-Hydroxy-3-methylglutaryl-CoA <=> Acetoacetate. (S)-3-Hydroxy-3-methylglutaryl-CoA <=> Acetyl-CoA + Acetoacetate (R01360, EC 4.1.3.4). Catalysed by hydroxymethylglutaryl-CoA lyase: UCREL1_1235.

[Reaction sequence 68 (genes listed for only part of it)]
(1) L-Glutamate <=> L-Glutamyl-tRNA(Glu). tRNA(Glu) + L-Glutamate + ATP <=> L-Glutamyl-tRNA(Glu) + Diphosphate + AMP (R05578, EC 6.1.1.17). Catalysed by glutamyl-tRNA synthetase: UCREL1_3905, UCREL1_4914.
(2) L-Glutamyl-tRNA(Glu) <=> (S)-4-Amino-5-oxopentanoate. Reaction R04109.
(3) (S)-4-Amino-5-oxopentanoate <=> 5-Aminolevulinate. 5-Aminolevulinate <=> (S)-4-Amino-5-oxopentanoate (R02272, EC 5.4.3.8). Catalysed by glutamate-1-semialdehyde 2,1-aminomutase: UCREL1_10375.
(4) 5-Aminolevulinate <=> Porphobilinogen. 2 5-Aminolevulinate <=> Porphobilinogen + 2 H2O (R00036, EC 4.2.1.24). Catalysed by porphobilinogen synthase: UCREL1_11288.
(5) Porphobilinogen <=> Hydroxymethylbilane. 4 Porphobilinogen + H2O <=> Hydroxymethylbilane + 4 Ammonia (R00084, EC 2.5.1.61). Catalysed by hydroxymethylbilane synthase: UCREL1_3580, UCREL1_3893.
(6) Hydroxymethylbilane <=> Uroporphyrinogen III. Reaction R03165.
(7) Uroporphyrinogen III <=> Coproporphyrinogen III. Uroporphyrinogen III <=> Coproporphyrinogen III + 4 CO2 (R03197, EC 4.1.1.37). Catalysed by uroporphyrinogen decarboxylase: UCREL1_11598.
(8) Coproporphyrinogen III <=> Protoporphyrinogen IX. Coproporphyrinogen III + Oxygen <=> Protoporphyrinogen IX + 2 CO2 + 2 H2O (R03220, EC 1.3.3.3). Catalysed by coproporphyrinogen III oxidase: UCREL1_101.
(9) Protoporphyrinogen IX <=> Protoporphyrin. Protoporphyrinogen IX + 3 Oxygen <=> Protoporphyrin + 3 Hydrogen peroxide (R03222, EC 1.3.3.4). Catalysed by protoporphyrinogen/coproporphyrinogen III oxidase: UCREL1_2975.
(10) Protoporphyrin <=> Heme. Protoporphyrin + Fe2+ <=> Heme + 2 H+ (R00310, EC 4.98.1.1). Catalysed by protoporphyrin/coproporphyrin ferrochelatase: UCREL1_9613.

[Reaction sequence 69 (genes listed for only part of it)]
(1) D-Ribulose 1,5-bisphosphate <=> 2-Phosphoglycolate + 3-Phospho-D-glycerate. Reaction R03140.
(2) 2-Phosphoglycolate <=> Glycolate. Reaction R01334.
(3) Glycolate + Oxygen <=> Glyoxylate + Hydrogen peroxide (R00475, EC 1.1.3.15). Catalysed by (S)-2-hydroxy-acid oxidase: UCREL1_10073.
(4) Hydrogen peroxide => Oxygen. 2 Hydrogen peroxide <=> Oxygen + 2 H2O (R00009, EC 1.11.1.6). Catalysed by catalase: UCREL1_2919, UCREL1_6223.
(5) From the product of step 3: Glyoxylate + L-Glutamate <=> 2-Oxoglutarate + Glycine. Glycine + 2-Oxoglutarate <=> Glyoxylate + L-Glutamate (R00372, EC 2.6.1.44). Catalysed by alanine-glyoxylate transaminase / serine-glyoxylate transaminase / serine-pyruvate transaminase: UCREL1_265.
- Alternative to step 5: Glyoxylate <=> Glycine. L-Alanine + Glyoxylate <=> Pyruvate + Glycine (R00369, EC 2.6.1.44). Catalysed by alanine-glyoxylate transaminase / serine-glyoxylate transaminase / serine-pyruvate transaminase: UCREL1_265.
(6) Glycine <=> L-Serine. Reaction R00945 (UCREL1_3090, UCREL1_7810), as in step 1 of reaction sequence 24.
(7) L-Serine + Glyoxylate <=> Hydroxypyruvate + Glycine (R00588, EC 2.6.1.45). Catalysed by alanine-glyoxylate transaminase / serine-glyoxylate transaminase / serine-pyruvate transaminase: UCREL1_265.
(8) Hydroxypyruvate <=> D-Glycerate. D-Glycerate + NAD+ <=> Hydroxypyruvate + NADH + H+ (R01388, EC 1.1.1.26). Catalysed by glyoxylate reductase: UCREL1_1347.
(9) D-Glycerate <=> 3-Phospho-D-glycerate. ATP + D-Glycerate <=> ADP + 3-Phospho-D-glycerate (R01514, EC 2.7.1.31). Catalysed by D-glycerate 3-kinase: UCREL1_10960.
(10) From the product of step 7: Glycine <=> Ammonia. Reaction R01221 (UCREL1_2292, UCREL1_3410, UCREL1_595, UCREL1_3894), as in step 4 of reaction sequence 33.

[Reaction sequence 70 (genes listed for only part of it)]
(1) AMP <=> IMP. AMP + H2O <=> IMP + Ammonia (R00181, EC 3.5.4.6). Catalysed by AMP deaminase: UCREL1_3787.
(2) IMP <=> Inosine. IMP + H2O <=> Inosine + Orthophosphate (R01126, EC 3.1.3.5). Catalysed by 5'/3'-nucleotidase: UCREL1_9925.
(3) From the substrate of step 1: AMP <=> Adenosine. AMP + H2O <=> Adenosine + Orthophosphate (R00183, EC 3.1.3.5). Catalysed by 5'/3'-nucleotidase: UCREL1_9925.
(4) Adenosine <=> Inosine. Adenosine + H2O <=> Inosine + Ammonia (R01560, EC 3.5.4.4). Catalysed by adenosine deaminase: UCREL1_636; adenosine deaminase CECR1: UCREL1_1523, UCREL1_4273, UCREL1_7333.
(5) Inosine <=> Hypoxanthine. Reaction R01863.
(6) Hypoxanthine <=> Xanthine. Hypoxanthine + NAD+ + H2O <=> Xanthine + NADH + H+ (R01768, EC 1.17.1.4). Catalysed by xanthine dehydrogenase/oxidase: UCREL1_7929. Alternatively: Hypoxanthine + Oxygen + H2O <=> Xanthine + Hydrogen peroxide (R01769, EC 1.17.3.2). Catalysed by xanthine dehydrogenase/oxidase: UCREL1_7929.
(7) Xanthine <=> Urate. Xanthine + NAD+ + H2O <=> Urate + NADH + H+ (R02103, EC 1.17.1.4). Catalysed by xanthine dehydrogenase/oxidase: UCREL1_7929. Alternatively: Xanthine + H2O + Oxygen <=> Urate + Hydrogen peroxide (R02107, EC 1.17.3.2). Catalysed by xanthine dehydrogenase/oxidase: UCREL1_7929.

[Reaction sequence 71]
(1) L-Glutamine <=> Carbamoyl phosphate. 2 ATP + L-Glutamine + HCO3- + H2O <=> 2 ADP + Orthophosphate + L-Glutamate + Carbamoyl phosphate (R00575, EC 6.3.5.5). Catalysed by carbamoyl-phosphate synthase large subunit: UCREL1_11503; carbamoyl-phosphate synthase small subunit: UCREL1_2654; carbamoyl-phosphate synthase / aspartate carbamoyltransferase: UCREL1_6069.
(2) Carbamoyl phosphate <=> N-Carbamoyl-L-aspartate. Carbamoyl phosphate + L-Aspartate <=> Orthophosphate + N-Carbamoyl-L-aspartate (R01397, EC 2.1.3.2). Catalysed by carbamoyl-phosphate synthase / aspartate carbamoyltransferase: UCREL1_6069.
(3) N-Carbamoyl-L-aspartate <=> (S)-Dihydroorotate. (S)-Dihydroorotate + H2O <=> N-Carbamoyl-L-aspartate (R01993, EC 3.5.2.3). Catalysed by dihydroorotase: UCREL1_5716.
(4) (S)-Dihydroorotate <=> Orotate. (S)-Dihydroorotate + Fumarate <=> Orotate + Succinate (R01867, EC 1.3.98.1). Catalysed by dihydroorotate dehydrogenase (fumarate): UCREL1_10685. Alternatively: (S)-Dihydroorotate + Quinone <=> Orotate + Hydroquinone (R01868, EC 1.3.5.2). Catalysed by dihydroorotate dehydrogenase: UCREL1_8883.
(5) Orotate + 5-Phospho-alpha-D-ribose 1-diphosphate <=> Orotidine 5'-phosphate. Orotidine 5'-phosphate + Diphosphate <=> Orotate + 5-Phospho-alpha-D-ribose 1-diphosphate (R01870, EC 2.4.2.10). Catalysed by orotate phosphoribosyltransferase: UCREL1_774; uridine monophosphate synthetase: UCREL1_3578.
(6) Orotidine 5'-phosphate <=> UMP. Orotidine 5'-phosphate <=> UMP + CO2 (R00965, EC 4.1.1.23). Catalysed by uridine monophosphate synthetase: UCREL1_3578.

[Reaction sequence 72 (genes listed for only part of it)]
(1) GTP <=> 2,5-Diamino-6-(5-phospho-D-ribosylamino)pyrimidin-4(3H)-one. GTP + 4 H2O <=> Formate + 2,5-Diamino-6-(5-phospho-D-ribosylamino)pyrimidin-4(3H)-one + 2 Orthophosphate (R00425, EC 3.5.4.25). Catalysed by GTP cyclohydrolase II: UCREL1_9019.
(2) 2,5-Diamino-6-(5-phospho-D-ribosylamino)pyrimidin-4(3H)-one => 2,5-Diamino-6-(5-phospho-D-ribitylamino)pyrimidin-4(3H)-one. 2,5-Diamino-6-(5-phospho-D-ribosylamino)pyrimidin-4(3H)-one + NADH + H+ <=> 2,5-Diamino-6-(5-phospho-D-ribitylamino)pyrimidin-4(3H)-one + NAD+ (R09375, EC 1.1.1.302). Catalysed by 2,5-diamino-6-(ribosylamino)-4(3H)-pyrimidinone 5'-phosphate reductase: UCREL1_4492. Alternatively: 2,5-Diamino-6-(5-phospho-D-ribosylamino)pyrimidin-4(3H)-one + NADPH + H+ <=> 2,5-Diamino-6-(5-phospho-D-ribitylamino)pyrimidin-4(3H)-one + NADP+ (R09376, EC 1.1.1.302). Catalysed by 2,5-diamino-6-(ribosylamino)-4(3H)-pyrimidinone 5'-phosphate reductase: UCREL1_4492.
(3) 2,5-Diamino-6-(5-phospho-D-ribitylamino)pyrimidin-4(3H)-one <=> 5-Amino-6-(5'-phospho-D-ribitylamino)uracil. Reaction R09377.
(4) 5-Amino-6-(5'-phospho-D-ribitylamino)uracil <=> 5-Amino-6-(1-D-ribitylamino)uracil. Reaction R07280.
(5) New starting compound: D-Ribulose 5-phosphate <=> L-3,4-Dihydroxybutan-2-one 4-phosphate. D-Ribulose 5-phosphate <=> L-3,4-Dihydroxybutan-2-one 4-phosphate + Formate (R07281, EC 4.1.99.12). Catalysed by 3,4-dihydroxy 2-butanone 4-phosphate synthase: UCREL1_1531.
(6) 5-Amino-6-(1-D-ribitylamino)uracil + L-3,4-Dihydroxybutan-2-one 4-phosphate <=> 6,7-Dimethyl-8-(D-ribityl)lumazine. 5-Amino-6-(1-D-ribitylamino)uracil + L-3,4-Dihydroxybutan-2-one 4-phosphate <=> 6,7-Dimethyl-8-(D-ribityl)lumazine + 2 H2O + Orthophosphate (R04457, EC 2.5.1.78). Catalysed by 6,7-dimethyl-8-ribityllumazine synthase: UCREL1_5363.
(7) 6,7-Dimethyl-8-(D-ribityl)lumazine <=> Riboflavin. 2 6,7-Dimethyl-8-(D-ribityl)lumazine <=> Riboflavin + 5-Amino-6-(1-D-ribitylamino)uracil (R00066, EC 2.5.1.9). Catalysed by riboflavin synthase: UCREL1_1713.
(8) Riboflavin <=> FMN. ATP + Riboflavin <=> ADP + FMN (R00549, EC 2.7.1.26). Catalysed by riboflavin kinase: UCREL1_7448.

Name of this pathway: Metabolic pathways - Eutypa lata
KEGG pathway ela01100
